One subsystem of bin_148 (David-Lee86/min-com-choc), a genome-scale metabolic model of an organism or community that the file does not name: 3 reactions and 3 genes.

reaction | equation | compartment | EC | gene rule | PMID
NAD(P)+-independent quinate dehydrogenase | L-quinate + a quinone -> 3-dehydroquinate + a quinol | cytosol | - | (bin_148_contig2_2349_3428_-) or (bin_148_contig2_3518_4789_-) | -
3-Dehydroquinate hydro-lyase | 3-dehydroquinate -> H2O + 3-dehydroshikimate | cytosol | - | bin_148_contig10_41562_42122_- | -
3-Dehydroshikimate hydro-lyase | 3-dehydroshikimate -> protocatechuate + H2O | cytosol | - | - | -

Genes: bin_148_contig10_41562_42122_-, bin_148_contig2_2349_3428_-, bin_148_contig2_3518_4789_-

Subsystem: quinate degradation I